Cell wall biosynthesis in Acinetobacter lwoffii TG19636
Subsystem of AGORA2 Acinetobacter lwoffii TG19636, a genome-scale metabolic model of Acinetobacter lwoffii TG19636, version 2.01. It holds 36 reactions and 29 genes.

1. R07384
   CMP + 2 H+ + Plasmenylethanolamine <=> 1-Alkenyl-2-acylglycerol + CDP-ethanolamine(1-)  (cytosol)
   Genes: B799_RS0102975 or WP_005265518.1

2. Ethanolamine ammonia-lyase, EC 4.3.1.7
   Ethanolamine => Acetaldehyde + Ammonium  (cytosol)
   Genes: B799_RS0109330 or B799_RS0109325 or (WP_005266945.1 or B799_RS0115150)

3. Ethanolamine phosphorylase, EC 4.99.1.-
   Ethanolamine + phosphate => (2-Aminoethyl)phosphonate + Hydrogen peroxide  (cytosol)
   Genes: B799_RS0101320

4. glucosamine-1-phosphate N-acetyltransferase, EC 2.3.1.157
   Acetyl-CoA + D-Glucosamine 1-phosphate => N-Acetyl-D-glucosamine 1-phosphate + CoA + H+  (cytosol)
   Genes: 1221307.3.615_5_4.peg

5. glutamine synthetase (uaaAgld), EC 6.3.1.2
   ATP + Ammonium + Undecaprenyl-diphospho-N-acetylmuramoyl-(N-acetylglucosamine)-L-alanyl-D-glutamyl-L-lysyl-D-alanyl-D-alanine => ADP + H+ + phosphate + Undecaprenyl-diphospho-N-acetylmuramoyl-(N-acetylglucosamine)-L-alanyl-D-glutaminyl-L-lysyl-D-alanyl-D-alanine  (cytosol)
   Genes: B799_RS0112375

6. Hexadecanoyl(palmitoyl)-glycerol-3-phosphate O-acyltransferase
   Glycerol 3-phosphate + fa6coa,Iso-C16:0 CoA Isohexadecanoyl-CoA <=> 1-hexadecanoyl-sn-glycerol 3-phosphate + CoA  (cytosol)
   Genes: B799_RS0110075

7. phosphoglucosamine mutase, EC 5.4.2.10
   D-Glucosamine 1-phosphate <=> D-Glucosamine 6-phosphate  (cytosol)
   Genes: 1221307.3.2336_3.peg

8. Stearoyl-glycerol-3-phosphate O-acyltransferase
   Glycerol 3-phosphate + Stearoyl-CoA (n-C18:0CoA) => 1-octadecanoyl-sn-glycerol 3-phosphate + CoA  (cytosol)
   Genes: B799_RS0110075

9. Tetradecanoyl-CoA(myristoyl)-glycerol-3-phosphate O-acyltransferase
   Glycerol 3-phosphate + Tetradecanoyl-CoA (n-C14:0CoA) <=> 1-tetradecanoyl-sn-glycerol 3-phosphate + CoA  (cytosol)
   Genes: B799_RS0110075

10. DTDP-4-Dehydrorhamnose 3, 5-Epimerase, EC 5.1.3.13
   dTDP-4-dehydro-6-deoxy-alpha-D-glucose(2-) => dTDP-4-dehydro-6-deoxy-L-mannose(2-)  (cytosol)

11. myristoyl-lipoteichoic acid synthesis (n=24), linked, N-acetylglucosamine substituted, EC 2.7.8.-
   Myristoyllipoteichoic acid (n=24), linked, unsubstituted + 24 UDP-N-acetyl-alpha-D-glucosamine(2-) <=> 24 H+ + Myristoyllipoteichoic acid (n=24), linked, N-acetyl-D-glucosamine + 24 UDP  (cytosol)
   Genes: B799_RS0103340

12. palmitoyl-lipoteichoic acid synthesis (n=24), linked, N-acetylglucosamine substituted, EC 2.7.8.-
   Palmitoyllipoteichoic acid (n=24), linked, unsubstituted + 24 UDP-N-acetyl-alpha-D-glucosamine(2-) <=> 24 H+ + Palmitoyllipoteichoic acid (n=24), linked, N-acetyl-D-glucosamine + 24 UDP  (cytosol)
   Genes: B799_RS0103340

13. stearoyl-lipoteichoic acid synthesis (n=24), linked, N-acetylglucosamine substituted, EC 2.7.8.-
   Stearoyllipoteichoic acid (n=24), linked, unsubstituted + 24 UDP-N-acetyl-alpha-D-glucosamine(2-) <=> 24 H+ + Stearoyllipoteichoic acid (n=24), linked, N-acetyl-D-glucosamine + 24 UDP  (cytosol)
   Genes: B799_RS0103340

14. anteisopentadecanoyl-lipoteichoic acid synthesis (n=24), linked, N-acetylglucosamine substituted, EC 2.7.8.-
   Anteisopentadecanoyllipoteichoic acid (n=24), linked, unsubstituted + 24 UDP-N-acetyl-alpha-D-glucosamine(2-) <=> Anteisopentadecanoyllipoteichoic acid (n=24), linked, N-acetyl-D-glucosamine + 24 H+ + 24 UDP  (cytosol)
   Genes: B799_RS0103340

15. anteisoheptadecanoyl-lipoteichoic acid synthesis (n=24), linked, N-acetylglucosamine substituted, EC 2.7.8.-
   Anteisoheptadecanoyllipoteichoic acid (n=24), linked, unsubstituted + 24 UDP-N-acetyl-alpha-D-glucosamine(2-) <=> Anteisoheptadecanoyllipoteichoic acid (n=24), linked, N-acetyl-D-glucosamine + 24 H+ + 24 UDP  (cytosol)
   Genes: B799_RS0103340

16. isotetradecanoyl-lipoteichoic acid synthesis (n=24), linked, N-acetylglucosamine substituted, EC 2.7.8.-
   Isotetradecanoyllipoteichoic acid (n=24), linked, unsubstituted + 24 UDP-N-acetyl-alpha-D-glucosamine(2-) <=> 24 H+ + Isotetradecanoyllipoteichoic acid (n=24), linked, N-acetyl-D-glucosamine + 24 UDP  (cytosol)
   Genes: B799_RS0103340

17. isopentadecanoyl-lipoteichoic acid synthesis (n=24), linked, N-acetylglucosamine substituted, EC 2.7.8.-
   Isopentadecanoyllipoteichoic acid (n=24), linked, unsubstituted + 24 UDP-N-acetyl-alpha-D-glucosamine(2-) <=> 24 H+ + Isopentadecanoyllipoteichoic acid (n=24), linked, N-acetyl-D-glucosamine + 24 UDP  (cytosol)
   Genes: B799_RS0103340

18. isohexadecanoyl-lipoteichoic acid synthesis (n=24), linked, N-acetylglucosamine substituted, EC 2.7.8.-
   Isohexadecanoyllipoteichoic acid (n=24), linked, unsubstituted + 24 UDP-N-acetyl-alpha-D-glucosamine(2-) <=> 24 H+ + Isohexadecanoyllipoteichoic acid (n=24), linked, N-acetyl-D-glucosamine + 24 UDP  (cytosol)
   Genes: B799_RS0103340

19. isoheptadecanoyl-lipoteichoic acid synthesis (n=24), linked, N-acetylglucosamine substituted, EC 2.7.8.-
   Isoheptadecanoyllipoteichoic acid (n=24), linked, unsubstituted + 24 UDP-N-acetyl-alpha-D-glucosamine(2-) <=> 24 H+ + Isoheptadecanoyllipoteichoic acid (n=24), linked, N-acetyl-D-glucosamine + 24 UDP  (cytosol)
   Genes: B799_RS0103340

20. UDP-N-acetylenolpyruvoylglucosamine reductase, EC 1.1.1.158
   H+ + NADPH + UDP-N-acetyl-3-O-(1-carboxyvinyl)-D-glucosamine => NADP+ + UDP-N-acetylmuramate  (cytosol)
   Genes: WP_004278808.1 or B799_RS0117075

21. UDP-N-acetylmuramoyl-L-alanine synthetase, EC 6.3.2.8
   L-alanine + ATP + UDP-N-acetylmuramate => ADP + H+ + phosphate + UDP-N-acetylmuramoyl-L-alanine  (cytosol)
   Genes: B799_RS0112525 or WP_005265646.1

22. UDP-N-acetylmuramoyl-L-alanyl-D-glutamate synthetase, EC 6.3.2.9
   ATP + D-Glutamate + UDP-N-acetylmuramoyl-L-alanine => ADP + H+ + phosphate + UDP-N-acetylmuramoyl-L-alanyl-D-glutamate  (cytosol)
   Genes: B799_RS0117880

23. UDP-N-acetylmuramoyl-L-alanyl-D-glutamate:L-lysine ligase
   ATP + L-lysine + UDP-N-acetylmuramoyl-L-alanyl-D-glutamate <=> ADP + H+ + phosphate + UDP-N-acetylmuramoyl-L-alanyl-alpha-D-glutamyl-L-lysine  (cytosol)
   Genes: WP_005267045.1 or B799_RS0100275

24. UDP-N-acetylmuramoyl-L-alanyl-D-glutamyl-meso-2,6-diaminopimelate synthetase, EC 6.3.2.13
   meso-2,6-Diaminoheptanedioate + ATP + UDP-N-acetylmuramoyl-L-alanyl-D-glutamate => ADP + H+ + phosphate + UDP-N-acetylmuramoyl-L-alanyl-D-gamma-glutamyl-meso-2,6-diaminopimelate  (cytosol)
   Genes: B799_RS0102965

25. UDP-N-acetylmuramoyl-L-alanyl-D-glutamyl-meso-2,6-diaminopimeloyl-D-alanyl-D-alanine synthetase, EC 6.3.2.15
   D-Alanyl-D-alanine + ATP + UDP-N-acetylmuramoyl-L-alanyl-D-gamma-glutamyl-meso-2,6-diaminopimelate => ADP + H+ + phosphate + UDP-N-acetylmuramoyl-L-alanyl-D-glutamyl-meso-2,6-diaminopimeloyl-D-alanyl-D-alanine  (cytosol)

26. phospho-N-acetylmuramoyl-pentapeptide-transferase (meso-2,6-diaminopimelate), EC 2.7.8.13
   Undecaprenyl phosphate + UDP-N-acetylmuramoyl-L-alanyl-D-glutamyl-meso-2,6-diaminopimeloyl-D-alanyl-D-alanine => Undecaprenyl-diphospho-N-acetylmuramoyl-L-alanyl-D-glutamyl-meso-2,6-diaminopimeloyl-D-alanyl-D-alanine + UMP  (cytosol)
   Genes: B799_RS0102975 or WP_005265518.1

27. UDP-N-acetylglucosamine-N-acetylmuramyl-(pentapeptide)pyrophosphoryl-undecaprenol N-acetylglucosamine transferase, EC 2.4.1.227
   UDP-N-acetyl-alpha-D-glucosamine(2-) + Undecaprenyl-diphospho-N-acetylmuramoyl-L-alanyl-D-glutamyl-meso-2,6-diaminopimeloyl-D-alanyl-D-alanine => H+ + Undecaprenyl-diphospho-N-acetylmuramoyl-(N-acetylglucosamine)-L-ala-D-glu-meso-2,6-diaminopimeloyl-D-ala-D-ala + UDP  (cytosol)
   Genes: B799_RS0112520 or WP_005267663.1

28. glutamine synthetase (uaagmda), EC 6.3.1.2
   ATP + Ammonium + Undecaprenyl-diphospho-N-acetylmuramoyl-(N-acetylglucosamine)-L-ala-D-glu-meso-2,6-diaminopimeloyl-D-ala-D-ala => ADP + H+ + phosphate + Undecaprenyl-diphospho-N-acetylmuramoyl-(N-acetylglucosamine)-L-alanyl-D-glutaminyl-meso-2,6-diaminopimeloyl-D-alanyl-D-alanine  (cytosol)
   Genes: B799_RS0112375

29. Peptidoglycan subunit synthesis
   Peptidoglycan polymer (n-1 subunits) + H+ + Undecaprenyl-diphospho-N-acetylmuramoyl-(N-acetylglucosamine)-L-ala-D-glu-meso-2,6-diaminopimeloyl-D-ala-D-ala => Peptidoglycan polymer (n subunits) + CO2 + Undecaprenyl diphosphate  (cytosol)
   Genes: B799_RS0105705 or B799_RS0102240

30. undecaprenyl-diphosphatase, EC 3.6.1.27
   H2O + Undecaprenyl diphosphate => H+ + phosphate + Undecaprenyl phosphate  (cytosol)
   Genes: B799_RS0114050 or PYW33_RS12325 or WP_004279704.1

31. UDP-N-acetylglucosamine:undecaprenylphosphate N-acetylglucosamine -1-phosphate transferase, EC 2.7.8.33
   UDP-N-acetyl-alpha-D-glucosamine(2-) + Undecaprenyl phosphate => UMP + Undecaprenyl diphospho N-acetyl-glucosamine  (cytosol)
   Genes: B799_RS0103340

32. phospho-N-acetylmuramoyl-pentapeptide-transferase (gamma-glutamate), EC 2.7.8.13
   UDP-N-acetylmuramoyl-L-alanyl-gamma-D-glutamyl-L-lysyl-D-alanyl-D-alanine + Undecaprenyl phosphate => Undecaprenyl-diphospho-N-acetylmuramoyl-L-alanyl-gamma-D-glutamyl-L-lysyl-D-alanyl-D-alanine + UMP  (cytosol)
   Genes: WP_005265518.1 or B799_RS0102975

33. UDP-N-acetylglucosamine-N-acetylmuramyl-(pentapeptide)pyrophosphoryl-undecaprenol N-acetylglucosamine transferase, EC 2.4.1.227
   Undecaprenyl-diphospho-N-acetylmuramoyl-L-alanyl-gamma-D-glutamyl-L-lysyl-D-alanyl-D-alanine + UDP-N-acetyl-alpha-D-glucosamine(2-) => H+ + Undecaprenyl-diphospho-N-acetylmuramoyl-(N-acetylglucosamine)-L-alanyl-gamma-D-glutamyl-L-lysyl-D-alanyl-D-alanine + UDP  (cytosol)
   Genes: B799_RS0112520 or WP_005267663.1

34. glutamine synthetase (uaaGgla), EC 6.3.1.2
   ATP + Ammonium + Undecaprenyl-diphospho-N-acetylmuramoyl-(N-acetylglucosamine)-L-alanyl-gamma-D-glutamyl-L-lysyl-D-alanyl-D-alanine => ADP + H+ + phosphate + Undecaprenyl-diphospho-N-acetylmuramoyl-(N-acetylglucosamine)-L-alanyl-D-isoglutaminyl-L-lysyl-D-alanyl-D-alanine  (cytosol)
   Genes: B799_RS0112375

35. Undecaprenyl diphosphate synthase, EC 2.5.1.31
   Farnesyl diphosphate + 8 Isopentenyl diphosphate => 8 Diphosphate + Undecaprenyl diphosphate  (cytosol)
   Genes: B799_RS0115690

36. URFGTT, EC 2.1.1.-
   2-Octaprenyl-6-methoxy-1,4-benzoquinone + S-Adenosyl-L-methionine => 2-Octaprenyl-3-methyl-6-methoxy-1,4-benzoquinone + S-Adenosyl-L-homocysteine + H+  (cytosol)
   Genes: 1221307.3.3033_13.peg

Genes: B799_RS0103340, WP_005267045.1, B799_RS0100275, B799_RS0102975, WP_005265518.1, B799_RS0109330, B799_RS0109325, WP_005266945.1, B799_RS0115150, B799_RS0101320, 1221307.3.615_5_4.peg, B799_RS0112375, B799_RS0110075, B799_RS0105705, B799_RS0102240, 1221307.3.2336_3.peg, B799_RS0102965, B799_RS0112520, WP_005267663.1, B799_RS0117880, B799_RS0112525, WP_005265646.1, WP_004278808.1, B799_RS0117075, B799_RS0114050, PYW33_RS12325, WP_004279704.1, B799_RS0115690, 1221307.3.3033_13.peg